C4 photosynthetic carbon assimilation cycle, NADP-ME type in Solanum tuberosum
Subsystem of Solanum_tuberosum_SEED_model (dengxiao01/model_contorl), a genome-scale metabolic model of Solanum tuberosum. It holds 6 reactions.
The model file names no subsystems; reactions are grouped by the subsystem or pathway that their identifiers have in BiGG, VMH, KEGG or MetaCyc, so a group may be only a fragment of its pathway.

- Pyruvate [stroma_0] <-> Pyruvate [cytosol_0]. EX_pyr_e, encoded by unknown gene.
- Pyruvate [mitochondria_0] <-> Pyruvate [cytosol_0]. EX_pyr_e, encoded by unknown gene.
- Pyruvate [peroxisome_0] <-> Pyruvate [cytosol_0]. EX_pyr_e, encoded by unknown gene.
- L-Malate [stroma_0] <-> L-Malate [cytosol_0]. EX_mal_L_e, encoded by unknown gene.
- L-Malate [mitochondria_0] <-> L-Malate [cytosol_0]. EX_mal_L_e, encoded by unknown gene.
- L-Malate [peroxisome_0] <-> L-Malate [cytosol_0]. EX_mal_L_e, encoded by unknown gene.